L-isoleucine biosynthesis V in an organism or community that the file does not name
Subsystem of gapseq_com (YunliEricHsieh/IMIC), a genome-scale metabolic model of an organism or community that the file does not name. It holds 9 reactions and 12 genes.
The model file names no subsystems; reactions are grouped by the subsystem or pathway that their identifiers have in BiGG, VMH, KEGG or MetaCyc, so a group may be only a fragment of its pathway.

1. Acetate:CoA ligase (AMP-forming) (MNXR190571_c8)
   Acetate-c0 + ATP-c0 + CoA-c0 -> H+-c0 + PPi-c0 + Acetyl-CoA-c0 + AMP-c0  (c 8)
   Genes: HLX50_00990

2. ATP:acetate adenylyltransferase (MNXR189032_c8)
   Acetate-c0 + ATP-c0 -> PPi-c0 + Acetyl adenylate-c0  (c 8)
   Genes: HLX50_04495 or HLX50_04930 or HLX50_19460

3. acetyl adenylate:CoA acetyltransferase (MNXR189030_c8)
   Acetyl adenylate-c0 + CoA-c0 -> H+-c0 + Acetyl-CoA-c0 + AMP-c0  (c 8)
   Genes: HLX50_10320

4. L-Leucine:2-oxoglutarate aminotransferase (MNXR192686_c8)
   L-Leucine-c0 + 2-Oxoglutarate-c0 -> 4MOP-c0 + L-Glutamate-c0  (c 8)
   Genes: HLX50_07360

5. L-Leucine:2-oxoglutarate aminotransferase (MNXR192686_c8_r)
   4MOP-c0 + L-Glutamate-c0 -> L-Leucine-c0 + 2-Oxoglutarate-c0  (c 8)
   Genes: HLX50_07855

6. L-Valine:2-oxoglutarate aminotransferase (MNXR96230_c8)
   L-Valine-c0 + 2-Oxoglutarate-c0 -> 3-Methyl-2-oxobutanoate-c0 + L-Glutamate-c0  (c 8)
   Genes: HLX50_08055

7. L-Valine:2-oxoglutarate aminotransferase (MNXR96230_c8_r)
   3-Methyl-2-oxobutanoate-c0 + L-Glutamate-c0 -> L-Valine-c0 + 2-Oxoglutarate-c0  (c 8)
   Genes: HLX50_09770 or HLX50_23190

8. L-Isoleucine:2-oxoglutarate aminotransferase (MNXR190730_c8)
   2-Oxoglutarate-c0 + L-Isoleucine-c0 -> 3MOP-c0 + L-Glutamate-c0  (c 8)
   Genes: HLX50_09400

9. L-Isoleucine:2-oxoglutarate aminotransferase (MNXR190730_c8_r)
   3MOP-c0 + L-Glutamate-c0 -> 2-Oxoglutarate-c0 + L-Isoleucine-c0  (c 8)
   Genes: HLX50_10965

Genes: HLX50_00990, HLX50_10320, HLX50_04495, HLX50_04930, HLX50_19460, HLX50_07360, HLX50_08055, HLX50_09400, HLX50_07855, HLX50_09770, HLX50_23190, HLX50_10965